Glycolysis / Gluconeogenesis in Enterococcus faecalis
Subsystem of Enterococcus_faecalis (RamanLab/Metabolic-Modelling-of-the-ISS-Microbiome), a genome-scale metabolic model of Enterococcus faecalis. It holds 19 reactions and 26 genes.
The model file names no subsystems; reactions are grouped by the subsystem or pathway that their identifiers have in BiGG, VMH, KEGG or MetaCyc, so a group may be only a fragment of its pathway.

1. Salicin 6-phosphate glucohydrolase, EC 3.2.1.86
   H2O + Salicin-6P => beta-D-Glucose 6-phosphate + Saligenin  (cytosol)
   Genes: EF0271 and EF1020 and EF2597 and EF1606 and EF1243 and EF0272 and EF0291

2. beta-D-Glucose 6-phosphate ketol-isomerase, EC 5.3.1.9
   beta-D-Glucose 6-phosphate <=> D-fructose-6-phosphate  (cytosol)
   Genes: EF1416

3. D-glucose-6-phosphate aldose-ketose-isomerase, EC 5.3.1.9
   D-glucose-6-phosphate <=> D-fructose-6-phosphate  (cytosol)
   Genes: EF1416

4. ATP:beta-D-glucose 6-phosphotransferase, EC 2.7.1.2, 2.7.1.1
   ATP + beta-D-Glucose <=> ADP + H+ + beta-D-Glucose 6-phosphate  (cytosol)
   Genes: EF2788

5. alpha-D-Glucose 6-phosphate ketol-isomerase, EC 5.1.3.15, 5.3.1.9
   D-glucose-6-phosphate <=> beta-D-Glucose 6-phosphate  (cytosol)
   Genes: EF1416

6. D-Glyceraldehyde-3-phosphate:NAD+ oxidoreductase(phosphorylating), EC 1.2.1.12, 1.2.1.59
   NAD + Phosphate + Glyceraldehyde3-phosphate <=> NADH + H+ + 1,3-Bisphospho-D-glycerate  (cytosol)
   Genes: EF1526 and EF1964

7. ATP:3-phospho-D-glycerate 1-phosphotransferase, EC 2.7.2.3
   ATP + 3-Phosphoglycerate <=> ADP + 1,3-Bisphospho-D-glycerate  (cytosol)
   Genes: EF1963

8. (S)-Lactate:NAD+ oxidoreductase, EC 1.1.1.27
   NAD + L-Lactate <=> NADH + Pyruvate + H+  (cytosol)
   Genes: EF0255 and EF0641

9. ATP:pyruvate 2-O-phosphotransferase, EC 2.7.1.40
   ATP + Pyruvate <=> ADP + Phosphoenolpyruvate + H+  (cytosol)
   Genes: EF1046

10. 2-phospho-D-glycerate hydro-lyase (phosphoenolpyruvate-forming), EC 4.2.1.11
   2-Phospho-D-glycerate <=> H2O + Phosphoenolpyruvate  (cytosol)
   Genes: EF1961

11. pyruvate:thiamin diphosphate acetaldehydetransferase (decarboxylating), EC 2.2.1.6, 4.1.1.1, 1.2.4.1
   Pyruvate + TPP + H+ => CO2 + 2-Hydroxyethyl-ThPP  (cytosol)
   Genes: EF1213 or (EF1353 and EF1354)

12. 2-(alpha-Hydroxyethyl)thiamine diphosphate:lipoamide, EC 1.2.4.1
   Lipoamide + 2-Hydroxyethyl-ThPP <=> TPP + S-Acetyldihydrolipoamide  (cytosol)
   Genes: EF1353 and EF1354

13. acetyl-CoA:enzyme N6-(dihydrolipoyl)lysine S-acetyltransferase, EC 2.3.1.12
   Acetyl-CoA + Dihydrolipoamide <=> CoA + S-Acetyldihydrolipoamide  (cytosol)
   Genes: EF1355

14. D-glyceraldehyde-3-phosphate aldose-ketose-isomerase, EC 5.3.1.1
   Glyceraldehyde3-phosphate <=> Glycerone-phosphate  (cytosol)
   Genes: EF1962

15. Arbutin 6-phosphate glucohydrolase, EC 3.2.1.86
   H2O + Arbutin-6P => Quinol + beta-D-Glucose 6-phosphate  (cytosol)
   Genes: EF0271 and EF1020 and EF2597 and EF1606 and EF1243 and EF0272 and EF0291

16. 2-Phospho-D-glycerate 2,3-phosphomutase, EC 5.4.2.1, 5.4.2.12, 5.4.2.11
   2-Phospho-D-glycerate <=> 3-Phosphoglycerate  (cytosol)
   Genes: EF0195

17. Ethanol:NAD+ oxidoreductase, EC 1.1.1.71, 1.1.1.1
   NAD + Ethanol <=> NADH + H+ + Acetaldehyde  (cytosol)
   Genes: EF1826 and EF0900

18. 6-phospho-beta-glucosidase
   H2O + Salicin-6P => D-glucose-6-phosphate + Saligenin  (cytosol)
   Genes: EF0271 and EF1020 and EF2597 and EF1606 and EF1243 and EF0272 and EF0291

19. D-glucose 1-epimerase, EC 5.1.3.3
   D-Glucose <=> beta-D-Glucose  (cytosol)
   Genes: EF0955 and EF1068

Genes: EF1353, EF1354, EF1046, EF0271, EF1020, EF2597, EF1606, EF1243, EF0272, EF0291, EF1526, EF1964, EF1416, EF0255, EF0641, EF1962, EF1355, EF2788, EF1963, EF0195, EF1826, EF0900, EF1213, EF1961, EF0955, EF1068